Cardiolipin Biosynthesis CL(16:1(9Z)/22:5(4Z,7Z,10Z,13Z,16Z)/18:1(9Z)/22:5(7Z,10Z,13Z,16Z,19Z)) (SMP0027819, PW028696)

Organism: Homo sapiens
Category: Metabolite Pathway / Metabolic

Summary
Cardiolipin (CL) is an important component of the inner mitochondrial membrane where it constitutes about 20% of the total lipid composition. It is essential for the optimal function of numerous enzymes that are involved in mitochondrial energy metabolism. (Wikipedia) Cardiolipin biosynthesis occurs mainly in the mitochondria, but there also exists an alternative synthesis route for CDP-diacylglycerol that takes place in the endoplasmic reticulum. This second route may supplement this pathway. All membrane-localized enzymes are coloured dark green in the image. First, dihydroxyacetone phosphate (or glycerone phosphate) from glycolysis is used by the cytosolic enzyme glycerol-3-phosphate dehydrogenase [NAD(+)] to synthesize sn-glycerol 3-phosphate. Second, the mitochondrial outer membrane enzyme glycerol-3-phosphate acyltransferase esterifies an acyl-group to the sn-1 position of sn-glycerol 3-phosphate to form 1-acyl-sn-glycerol 3-phosphate (lysophosphatidic acid or LPA). Third, the enzyme 1-acyl-sn-glycerol-3-phosphate acyltransferase converts LPA into phosphatidic acid (PA or 1,2-diacyl-sn-glycerol 3-phosphate) by esterifying an acyl-group to the sn-2 position of the glycerol backbone. PA is then transferred to the inner mitochondrial membrane to continue cardiolipin synthesis. Fourth, magnesium-dependent phosphatidate cytidylyltransferase catalyzes the conversion of PA into CDP-diacylglycerol. Fifth, CDP-diacylglycerol--glycerol-3-phosphate 3-phosphatidyltransferase synthesizes phosphatidylglycerophosphate (PGP). Sixth, phosphatidylglycerophosphatase and protein-tyrosine phosphatase dephosphorylates PGP to form phosphatidylglycerol (PG). Last, cardiolipin synthase catalyzes the synthesis of cardiolipin by transferring a phosphatidyl group from a second CDP-diacylglycerol to PG. It requires a divalent metal cation cofactor.

Proteins
Phosphatidate cytidylyltransferase 2 (CDS2, O95674); Cardiolipin synthase (CRLS1, Q9UJA2); CDP-diacylglycerol--glycerol-3-phosphate 3-phosphatidyltransferase, mitochondrial (PGS1, Q32NB8); Glycerol-3-phosphate acyltransferase 1, mitochondrial (GPAM, Q9HCL2); Glycerol-3-phosphate dehydrogenase [NAD(+)], cytoplasmic (GPD1, P21695); Phosphatidylglycerophosphatase and protein-tyrosine phosphatase 1 (PTPMT1, Q8WUK0); 1-acyl-sn-glycerol-3-phosphate acyltransferase epsilon (AGPAT5, Q9NUQ2)

Metabolites
CDP-DG(16:1(9Z)/22:5(4Z,7Z,10Z,13Z,16Z)); CDP-DG(18:1(9Z)/22:5(7Z,10Z,13Z,16Z,19Z)); CL(16:1(9Z)/22:5(4Z,7Z,10Z,13Z,16Z)/18:1(9Z)/22:5(7Z,10Z,13Z,16Z,19Z)); Coenzyme A; Cytidine monophosphate; Cytidine triphosphate; Dihydroxyacetone phosphate; Glycerol 3-phosphate; Hydrogen Ion; LPA(16:1(9Z)/0:0); NAD; NADH; Osbondoyl-CoA; PA(16:1(9Z)/22:5(4Z,7Z,10Z,13Z,16Z)); PG(16:1(9Z)/22:5(4Z,7Z,10Z,13Z,16Z)); PGP(16:1(9Z)/22:5(4Z,7Z,10Z,13Z,16Z)); Palmitoleyl-CoA; Phosphate; Pyrophosphate; Water

Steps
1. NADH + Dihydroxyacetone phosphate + Hydrogen Ion => NAD + Glycerol 3-phosphate; catalyst: Glycerol-3-phosphate dehydrogenase [NAD(+)], cytoplasmic (GPD1)
2. Palmitoleyl-CoA + Glycerol 3-phosphate => Coenzyme A + LPA(16:1(9Z)/0:0); catalyst: Glycerol-3-phosphate acyltransferase 1, mitochondrial (GPAM)
3. Osbondoyl-CoA + LPA(16:1(9Z)/0:0) => PA(16:1(9Z)/22:5(4Z,7Z,10Z,13Z,16Z)) + Coenzyme A; catalyst: 1-acyl-sn-glycerol-3-phosphate acyltransferase epsilon (AGPAT5)
4. PA(16:1(9Z)/22:5(4Z,7Z,10Z,13Z,16Z)) + Cytidine triphosphate => Pyrophosphate + CDP-DG(16:1(9Z)/22:5(4Z,7Z,10Z,13Z,16Z)); catalyst: Phosphatidate cytidylyltransferase 2 (CDS2); EC 2.7.7.41
5. Glycerol 3-phosphate + CDP-DG(16:1(9Z)/22:5(4Z,7Z,10Z,13Z,16Z)) => Cytidine monophosphate + PGP(16:1(9Z)/22:5(4Z,7Z,10Z,13Z,16Z)); catalyst: CDP-diacylglycerol--glycerol-3-phosphate 3-phosphatidyltransferase, mitochondrial (PGS1); EC 2.7.8.5
6. PGP(16:1(9Z)/22:5(4Z,7Z,10Z,13Z,16Z)) + Water => PG(16:1(9Z)/22:5(4Z,7Z,10Z,13Z,16Z)) + Phosphate; catalyst: Phosphatidylglycerophosphatase and protein-tyrosine phosphatase 1 (PTPMT1)
7. CDP-DG(18:1(9Z)/22:5(7Z,10Z,13Z,16Z,19Z)) + PG(16:1(9Z)/22:5(4Z,7Z,10Z,13Z,16Z)) => Cytidine monophosphate + CL(16:1(9Z)/22:5(4Z,7Z,10Z,13Z,16Z)/18:1(9Z)/22:5(7Z,10Z,13Z,16Z,19Z)); catalyst: Cardiolipin synthase (CRLS1)

Linked pathways
Glycolysis via Dihydroxyacetone phosphate

References
PMID 16678169, PMID 21173190, PMID 22409430, PMID 18238778, PMID 16460752, PMID 24549054, PMID 7772607, PMID 14702039, PMID 17974005